The Consensus Genome-Scale Metabolic Model of Yeast (hongzhonglu/digital_cell_course): Nitrogen metabolism
Organism: Saccharomyces cerevisiae S288C
4 reactions and 1 gene.

1. bicarbonate formation
   carbon dioxide + H2O ⇌ bicarbonate + H+  (mitochondrion)

2. bicarbonate formation
   carbon dioxide + H2O ⇌ bicarbonate + H+  (nucleus)

3. bicarbonate formation
   carbon dioxide + H2O ⇌ bicarbonate + H+  (cytoplasm)
   Genes: NCE103 [YNL036W]

4. bicarbonate formation
   carbon dioxide + H2O ⇌ bicarbonate + H+  (extracellular)